SRR9275558.asm1 (Gibbons-Lab/2021_microbiome_course_data): Alternate Carbon and Nitrogen source, Amines and Polyamines Metabolism
Organism: an organism or community that the file does not name
13 reactions and 3 genes.
The model file names no subsystems; reactions are grouped by the subsystem or pathway that their identifiers have in BiGG, VMH, KEGG or MetaCyc, so a group may be only a fragment of its pathway.

1. Creatinase
   Creatine cytosol + H2O -> Sarcosine + Urea  (cytosol)

2. Sarcosine oxidase  tetrahydrofolate dependent
   O2 + Sarcosine + 5,6,7,8-Tetrahydrofolate -> Glycine + Hydrogen peroxide + 5,10-Methylenetetrahydrofolate  (cytosol)

3. Carnitine 3 dehydrogenase
   L-Carnitine + Nicotinamide adenine dinucleotide -> 3 dehydrocarnitine + H+ + Nicotinamide adenine dinucleotide - reduced  (cytosol)

4. 3 oxoacid CoA transferase  Succinyl CoA dehydrocarnitine
   3 dehydrocarnitine + Succinyl-CoA -> 3 dehydrocarnitine coenzyme A + Succinate  (cytosol)

5. Glycine betaine CoA C acetyltransferase
   Coenzyme A + 3 dehydrocarnitine coenzyme A <-> Acetyl-CoA + Glycine betaine coenzyme A  (cytosol)

6. Glycine betaine CoA thioesterase
   Glycine betaine coenzyme A + H2O -> Coenzyme A + Glycine betaine + H+  (cytosol)

7. Creatinine iminohydrolase
   Creatinine + H2O + H+ -> N Methylhydantoin + Ammonium  (cytosol)
   Genes: k141_38_61

8. N methylhydantoinase  ATP hydrolysing
   ATP + 2 H2O + N Methylhydantoin -> N Carbamoylsarcosine + ADP + 2 H+ + Phosphate  (cytosol)

9. N carbamoylsarcosine amidohydrolase
   N Carbamoylsarcosine + H2O + 2 H+ -> CO2 + Ammonium + Sarcosine  (cytosol)

10. Gamma glutamyl delta amino valeric acid hydrolase
   Gamma glutamyl gamma delta Aminovalerate acid + H2O -> 5-Aminopentanoate + L-Glutamate  (cytosol)
   Genes: k141_11_23

11. Gamma glutamyl cadaverine synthase
   1,5-Diaminopentane + ATP + L-Glutamate -> ADP + Gamma glutamyl cadaverine synthase + H+ + Phosphate  (cytosol)
   Genes: k141_4_12

12. Gamma glutamyl cadaverine oxidase
   Gamma glutamyl cadaverine synthase + H2O + O2 -> Gamma glutamyl delta Aminopentanal + Hydrogen peroxide + Ammonium  (cytosol)

13. Gamma glutamyl delta aminovalerate dehydrogenase
   Gamma glutamyl delta Aminopentanal + H2O + Nicotinamide adenine dinucleotide <-> Gamma glutamyl gamma delta Aminovalerate acid + 2 H+ + Nicotinamide adenine dinucleotide - reduced  (cytosol)